Pathway: Selenocompound metabolism - Listeria monocytogenes 6179 (serotype 1/2a)
KEGG pathway lmoq00450
Organism: Listeria monocytogenes 6179 (serotype 1/2a) (Prokaryotes > Bacteria > Bacilli > Listeria)
Genes are placed on KEGG's reference pathway by orthology. The organism may not use every step.
Class: Metabolism > Metabolism of other amino acids

Reactions
- L-Selenocysteine => L-Alanine + Hydrogen selenide. L-Selenocysteine + Reduced acceptor <=> Hydrogen selenide + L-Alanine + Acceptor (R03599, EC 4.4.1.16). Catalysed by cysteine desulfurase / selenocysteine lyase: LM6179_01862.
- L-Selenocysteine => L-Selenocystathionine. O-Phosphorylhomoserine + L-Selenocysteine <=> L-Selenocystathionine + Orthophosphate (R04944, EC 2.5.1.48). Catalysed by cystathionine gamma-synthase: LM6179_02431.
- L-Selenocystathionine => Selenohomocysteine. L-Selenocystathionine + H2O <=> Selenohomocysteine + Ammonia + Pyruvate (R04941, EC 4.4.1.13). Catalysed by cysteine-S-conjugate beta-lyase: metC (LM6179_02430); cysteine-S-conjugate beta-lyase: LM6179_01901.
- Selenohomocysteine => L-Selenomethionine. Selenohomocysteine + 5-Methyltetrahydropteroyltri-L-glutamate <=> L-Selenomethionine + Tetrahydropteroyltri-L-glutamate (R09365, EC 2.1.1.13, 2.1.1.14). Catalysed by 5-methyltetrahydropteroyltriglutamate--homocysteine methyltransferase: metE (LM6179_02432); methionine synthase / methylenetetrahydrofolate reductase (NADH): LM6179_02429.
- L-Selenomethionine => Selenomethionyl-tRNA(Met). ATP + L-Selenomethionine + tRNA(Met) <=> AMP + Diphosphate + Selenomethionyl-tRNA(Met) (R04773, EC 6.1.1.10). Catalysed by methionyl-tRNA synthetase: metG (LM6179_00467).
- L-Selenocysteine => L-Selenocystathionine. O-Succinyl-L-homoserine + L-Selenocysteine <=> L-Selenocystathionine + Succinate (R04946, EC 2.5.1.48). Catalysed by cystathionine gamma-synthase: LM6179_02431.
- Selenite => Hydrogen selenide. Hydrogen selenide + 3 NADP+ + 3 H2O <=> Selenite + 3 NADPH + 5 H+ (R03596, EC 1.8.1.9). Catalysed by thioredoxin reductase (NADPH): trxB (LM6179_01726).
- Methylselenic acid => Methaneselenol. 2 NADPH + 2 H+ + Methylselenic acid <=> 2 NADP+ + 2 H2O + Methaneselenol (R09372, EC 1.8.1.9). Catalysed by thioredoxin reductase (NADPH): trxB.
